One subsystem of AGORA2 Helicobacter pylori P12, a genome-scale metabolic model of Helicobacter pylori P12, version 2.01: 11 reactions and 6 genes.
Reactions are grouped by the subsystem they have in other AGORA2 strains.

- N6-(1,2-Dicarboxyethyl)-AMP ⇌ AMP + Fumarate in the cytoplasm. adenylsuccinate lyase (EC 4.3.2.2), encoded by WP_000893839.1 or HPP12_RS05480 or WP_000893839.1 or HPP12_RS05480.
- (S)-2-[5-Amino-1-(5-phospho-D-ribosyl)imidazole-4-carboxamido]succinate ⇌ 5-Amino-1-(5-Phospho-D-ribosyl)imidazole-4-carboxamide + Fumarate in the cytoplasm. adenylosuccinate lyase (EC 4.3.2.2), encoded by WP_000893839.1 or HPP12_RS05480 or HPP12_RS05480 or WP_000893839.1.
- 10-Formyltetrahydrofolate + 5-Amino-1-(5-Phospho-D-ribosyl)imidazole-4-carboxamide ⇌ 5-Formamido-1-(5-phospho-D-ribosyl)imidazole-4-carboxamide + 5,6,7,8-Tetrahydrofolate in the cytoplasm. Phosphoribosylaminoimidazolecarboxamide Formyltransferase (EC 2.1.2.3), no gene assigned.
- H2O + IMP ⇌ 5-Formamido-1-(5-phospho-D-ribosyl)imidazole-4-carboxamide in the cytoplasm. IMP Cyclohydrolase (EC 2.1.2.3, 3.5.4.10), no gene assigned.
- L-glutamine + H2O + 5-Phospho-alpha-D-ribose 1-diphosphate → L-glutamate + Diphosphate + 5-Phospho-beta-D-ribosylamine in the cytoplasm. Glutamine Phosphoribosyldiphosphate Amidotransferase (EC 2.4.2.14), encoded by HPP12_RS06400 or WP_000658966.1.
- ATP + Glycine + 5-Phospho-beta-D-ribosylamine → ADP + N1-(5-Phospho-D-ribosyl)glycinamide + H+ + phosphate in the cytoplasm. phosphoribosylglycinamide synthetase (EC 6.3.4.13), encoded by 570508.6.1242.peg.
- 10-Formyltetrahydrofolate + N1-(5-Phospho-D-ribosyl)glycinamide → N2-Formyl-N1-(5-phospho-D-ribosyl)glycinamide + H+ + 5,6,7,8-Tetrahydrofolate in the cytoplasm. phosphoribosylglycinamide formyltransferase, irreversible (EC 2.1.2.2), no gene assigned.
- ATP + N2-Formyl-N1-(5-phospho-D-ribosyl)glycinamide + L-glutamine + H2O → ADP + 2-(Formamido)-N1-(5-phospho-D-ribosyl)acetamidine + L-glutamate + H+ + phosphate in the cytoplasm. Phosphoribosylformylglycinamidine Synthase (EC 6.3.5.3), no gene assigned.
- ATP + 2-(Formamido)-N1-(5-phospho-D-ribosyl)acetamidine → ADP + 5-amino-1-(5-phospho-D-ribosyl)imidazole + 2 H+ + phosphate in the cytoplasm. phosphoribosylaminoimidazole synthase (EC 6.3.3.1), encoded by 570508.6.1129_11.peg.
- 5-amino-1-(5-phospho-D-ribosyl)imidazole + ATP + Bicarbonate → 5-amino-1-(5-phospho-D-ribosyl)imidazole-4-carboxylate + ADP + H+ + phosphate in the cytoplasm. Phosphoribosylaminoimidazole carboxylase (EC 4.1.1.21), no gene assigned.
- 5-amino-1-(5-phospho-D-ribosyl)imidazole-4-carboxylate + L-aspartate + ATP → (S)-2-[5-Amino-1-(5-phospho-D-ribosyl)imidazole-4-carboxamido]succinate + ADP + H+ + phosphate in the cytoplasm. phosphoribosylaminoimidazolesuccinocarboxamide synthase (EC 6.3.2.6), no gene assigned.

Genes: WP_000893839.1, HPP12_RS05480, HPP12_RS06400, WP_000658966.1, 570508.6.1242.peg, 570508.6.1129_11.peg

Subsystem: Purine synthesis